TCA cycle VI (Helicobacter) in Stanieria cyanosphaera
Subsystem of Stanieria-Cyanosphaera (paromita98/RECONSTRUCTION-OF-GENOME-SCALE-METABOLIC-MODEL), a genome-scale metabolic model of Stanieria cyanosphaera. It holds 26 reactions and 7 genes.

1. (S)-Malate:oxygen oxidoreductase, EC 1.1.5.4, 1.1.3.3
   O2 + L-Malate → H2O2 + Oxaloacetate  (cytosol)
   Genes: NC_019748_1_4227751_4229052
   KEGG R00360; MetaNetX MNXR101715

2. acetyl-CoA:oxaloacetate C-acetyltransferase (thioester-hydrolysing), EC 2.3.3.3, 2.3.3.16, 2.3.3.1, 4.1.3.7
   H2O + Acetyl-CoA + Oxaloacetate → H+ + CoA + Citrate  (cytosol)
   Genes: NC_019748_1_1416239_1415154
   KEGG R00351; MetaNetX MNXR96920

3. citrate hydroxymutase, EC 4.2.1.3, 4.2.1.4
   Citrate ⇌ Isocitrate  (cytosol)
   Genes: NC_019748_1_3231240_3233834
   KEGG R01324; MetaNetX MNXR95384

4. Isocitrate:NADP+ oxidoreductase (decarboxylating), EC 1.1.1.42
   NADP + Isocitrate → CO2 + 2-Oxoglutarate + NADPH  (cytosol)
   Genes: NC_019748_1_4218202_4216796
   KEGG R00267; MetaNetX MNXR100781

5. Isocitrate:NADP+ oxidoreductase (decarboxylating), EC 1.1.1.42
   NADP + Isocitrate ⇌ H+ + NADPH + Oxalosuccinate  (cytosol)
   Genes: NC_019748_1_4218202_4216796
   KEGG R01899; MetaNetX MNXR105340

6. oxalosuccinate carboxy-lyase (2-oxoglutarate-forming), EC 1.1.1.42
   H+ + Oxalosuccinate → CO2 + 2-Oxoglutarate  (cytosol)
   Genes: NC_019748_1_4218202_4216796
   KEGG R00268; MetaNetX MNXR105305

7. Isocitrate:NADP+ oxidoreductase, EC 1.1.1.42
   NADP + D-threo-Isocitric acid ⇌ H+ + NADPH + Oxalosuccinate  (cytosol)
   Genes: NC_019748_1_4218202_4216796

8. Isocitrate:NADP+ oxidoreductase, EC 1.1.1.42
   NADP + D-erythro-Isocitric acid ⇌ H+ + NADPH + Oxalosuccinate  (cytosol)
   Genes: NC_019748_1_4218202_4216796

9. isocitrate hydro-lyase (cis-aconitate-forming), EC 4.2.1.3, 4.2.1.4
   Isocitrate ⇌ H2O + cis-Aconitate  (cytosol)
   Genes: NC_019748_1_3231240_3233834
   KEGG R01900; MetaNetX MNXR95387

10. citrate hydro-lyase (cis-aconitate-forming), EC 4.2.1.3, 4.2.1.4
   Citrate ⇌ H2O + cis-Aconitate  (cytosol)
   Genes: NC_019748_1_3231240_3233834
   KEGG R01325; MetaNetX MNXR95386

11. isocitrate hydro-lyase (cis-aconitate-forming), EC 4.2.1.3, 4.2.1.4
   D-threo-Isocitric acid ⇌ H2O + cis-Aconitate  (cytosol)
   Genes: NC_019748_1_3231240_3233834

12. isocitrate hydro-lyase (cis-aconitate-forming), EC 4.2.1.3, 4.2.1.4
   D-erythro-Isocitric acid ⇌ H2O + cis-Aconitate  (cytosol)
   Genes: NC_019748_1_3231240_3233834

13. citrate hydroxymutase, EC 4.2.1.3, 4.2.1.4
   Citrate ⇌ D-threo-Isocitric acid  (cytosol)
   Genes: NC_019748_1_3231240_3233834

14. Isocitrate:NADP+ oxidoreductase (decarboxylating), EC 1.1.1.42
   NADP + D-threo-Isocitric acid → CO2 + 2-Oxoglutarate + NADPH  (cytosol)
   Genes: NC_019748_1_4218202_4216796

15. citrate hydroxymutase, EC 4.2.1.3, 4.2.1.4
   Citrate ⇌ D-erythro-Isocitric acid  (cytosol)
   Genes: NC_019748_1_3231240_3233834

16. Isocitrate:NADP+ oxidoreductase (decarboxylating), EC 1.1.1.42
   NADP + D-erythro-Isocitric acid → CO2 + 2-Oxoglutarate + NADPH  (cytosol)
   Genes: NC_019748_1_4218202_4216796

17. (S)-malate hydro-lyase (fumarate-forming), EC 4.2.1.2
   L-Malate ⇌ H2O + Fumarate  (cytosol)
   Genes: NC_019748_1_273229_274602
   KEGG R01082; MetaNetX MNXR99705

18. fumarate reductase, EC 1.3.5.1
   Fumarate + Menaquinol 8 → Succinate + Menaquinone 8  (cytosol)
   Genes: NC_019748_1_1570805_1570092 and NC_019748_1_2134632_2136218

19. fumarate reductase complex (i.e. FRD, involved in anaerobic respiration, repressed in aerobic respiration), EC 1.3.5.1
   Succinate + Ubiquinone-8 → Fumarate + Ubiquinol-8  (cytosol)
   Genes: NC_019748_1_2134632_2136218

20. fumarate reductase, EC 1.3.5.1
   Fumarate + 2-Demethylmenaquinol 8 → Succinate + 2-Demethylmenaquinone 8  (cytosol)
   Genes: NC_019748_1_1570805_1570092 and NC_019748_1_2134632_2136218

21. Succinic dehydrogenase, EC 1.3.5.1
   Succinate + Ubiquinone-6 → Fumarate + Ubiquinol-6  (cytosol)
   Genes: NC_019748_1_2134632_2136218

22. succinate dehydrogenase (menaquinol 7:0 proton), EC 1.3.5.1
   Fumarate [cytosol] + mql7 [extracellular space] ⇌ Succinate [cytosol] + Menaquinone 7 [extracellular space]
   Genes: NC_019748_1_1570805_1570092 and NC_019748_1_2134632_2136218

23. succinate dehydrogenase (methylmenaquinol 7: 0proton), EC 1.3.5.1
   Fumarate [cytosol] + methymenaquinol 7 [extracellular space] → Succinate [cytosol] + methylmenaquinone 7 [extracellular space]
   Genes: NC_019748_1_1570805_1570092 and NC_019748_1_2134632_2136218

24. Malate dehydrogenase (menaquinone 8 as acceptor), EC 1.1.5.4, 1.1.3.3
   L-Malate + Menaquinone 8 → Oxaloacetate + Menaquinol 8  (cytosol)
   Genes: NC_019748_1_4227751_4229052

25. FAD-dependent malate dehydrogenase, EC 1.1.5.4, 1.1.3.3
   L-Malate + Ubiquinone-8 → Oxaloacetate + Ubiquinol-8  (cytosol)
   Genes: NC_019748_1_4227751_4229052

26. MDH4, EC 1.1.5.4, 1.1.3.3
   L-Malate + Menaquinone6 → Oxaloacetate + Menaquinol6  (cytosol)
   Genes: NC_019748_1_4227751_4229052